AGORA2 Klebsiella pneumoniae UHKPC57: Pyrimidine catabolism
Organism: Klebsiella pneumoniae UHKPC57
18 reactions and 28 genes.
Reactions are grouped by the subsystem they have in other AGORA2 strains.

1. ATP:2-deoxy-5-hydroxymethylcytidine-5-diphosphate phosphotransferase
   2-Deoxy-5-hydroxymethylcytidine-5-diphosphate + ATP <-> 2-Deoxy-5-hydroxymethylcytidine-5-triphosphate + ADP  (cytoplasm)
   Genes: WP_004144312.1

2. Cytosine Deaminase, EC 3.5.4.1
   cytosine + Water + proton -> Ammonium + uracil  (cytoplasm)
   Genes: HK60_RS24940 or WP_020324575.1 or HK60_RS07295 or HK60_RS03180 or WP_004174045.1

3. Pyrimidine-Nucleoside Phosphorylase (Uracil), EC 2.4.2.2, 2.4.2.3
   hydrogenphosphate + Uridine <-> alpha-D-Ribose 1-phosphate + uracil  (cytoplasm)
   Genes: HK60_RS04350 or WP_004181652.1

4. dCTP aminohydrolase (dUMP-forming)
   dCTP + 2 Water -> dUMP + Ammonium + Diphosphate  (cytoplasm)
   Genes: WP_020324339.1 or HK60_RS11010

5. 5-Nucleotidase (dUMP), EC 3.1.3.5, 3.1.3.89
   dUMP + Water -> Deoxyuridine + hydrogenphosphate  (cytoplasm)
   Genes: HK60_RS18510 or HK60_RS21290 or HK60_RS0127735 or HK60_RS17165

6. Dihydropyrimidinase (5, 6-Dihydrouracil), EC 3.5.2.2
   5,6-dihydrouracil + Water -> N-carbamoyl-beta-alaninate + proton  (cytoplasm)
   Genes: HK60_RS06090 or HK60_RS17495 or HK60_RS10845 or HK60_RS12960 or HK60_RS01075

7. B-Ureidopropionase, EC 3.5.1.6
   N-carbamoyl-beta-alaninate + Water + 2 proton -> beta-alanine + Carbon dioxide + Ammonium  (cytoplasm)
   Genes: HK60_RS06010

8. Dihydropyrimidinase (Dihydrothymine), EC 3.5.2.2
   5,6-dihydrothymine + Water -> 3-Ureidoisobutyrate + proton  (cytoplasm)
   Genes: HK60_RS10845 or HK60_RS17495 or HK60_RS06090 or HK60_RS01075 or HK60_RS12960

9. Beta-Ureidopropionase (D-3-Amino-Isobutanoate Forming)
   3-Ureidoisobutyrate + Water + 2 proton -> D-3-Amino-isobutanoate + Carbon dioxide + Ammonium  (cytoplasm)
   Genes: HK60_RS06010

10. DUTP Diphosphatase, EC 3.6.1.-, 3.6.1.23, 3.6.1.9
   dUTP + Water -> dUMP + proton + Diphosphate  (cytoplasm)
   Genes: WP_004145270.1 or HK60_RS24175 or WP_020323877.1 or HK60_RS12715 or WP_004144532.1

11. 5-Methylcytosine aminohydrolase, EC 3.5.4.1
   5-Methylcytosine + Water + proton -> Ammonium + Thymine  (cytoplasm)
   Genes: WP_004174045.1 or HK60_RS03180 or HK60_RS07295 or HK60_RS24940 or WP_020324575.1

12. Thymidine Phosphorylase, EC 2.4.2.2, 2.4.2.4
   hydrogenphosphate + Thymidine <-> 2-Deoxy-D-ribose 1-phosphate + Thymine  (cytoplasm)
   Genes: WP_004178548.1 or HK60_RS19670

13. 5-Nucleotidase (UMP), EC 3.1.3.5
   Water + UMP -> hydrogenphosphate + Uridine  (cytoplasm)
   Genes: HK60_RS21290 or HK60_RS18510

14. 5-Nucleotidase (dCMP), EC 3.1.3.5, 3.1.3.89
   dCMP + Water -> Deoxycytidine + hydrogenphosphate  (cytoplasm)
   Genes: HK60_RS21290 or HK60_RS18510

15. Deoxycytidine Deaminase, EC 3.5.4.5
   Deoxycytidine + Water + proton -> Deoxyuridine + Ammonium  (cytoplasm)
   Genes: HK60_RS11010 or WP_020324339.1 or HK60_RS08210

16. 5-Nucleotidase (CMP), EC 3.1.3.5, 3.1.3.91
   CMP + Water -> Cytidine + hydrogenphosphate  (cytoplasm)
   Genes: HK60_RS18510 or HK60_RS21290

17. Cytidine Deaminase, EC 3.5.4.5
   Cytidine + Water + proton -> Ammonium + Uridine  (cytoplasm)
   Genes: WP_020324339.1 or HK60_RS11010 or HK60_RS08210

18. 5-Nucleotidase (dTMP), EC 3.1.3.35, 3.1.3.5, 3.1.3.89
   dTMP + Water -> hydrogenphosphate + Thymidine  (cytoplasm)
   Genes: HK60_RS18510 or HK60_RS21290